L_lactis_310 (DriesClose/Validation-PaRMMoSaHN): purine deoxyribonucleosides salvage
Organism: an organism or community that the file does not name
17 reactions and 6 genes.

reaction | equation | compartment | EC | gene rule | PMID
rxn00107_c0: ATP:2'-deoxy-5-hydroxymethylcytidine-5'-diphosphate phosphotransferase | ATP + 2'-Deoxy-5-hydroxymethylcytidine-5'-diphosphate ⇌ ADP + 2'-Deoxy-5-hydroxymethylcytidine-5'-triphosphate | cytosol | 2.7.4.6 | MAHDIM_11880 | -
rxn00108_c0: ATP:5-hydroxymethyldeoxycytidylate phosphotransferase | ADP + 2'-Deoxy-5-hydroxymethylcytidine-5'-diphosphate ⇌ H+ + ATP + 5-Hydroxymethyldeoxycytidylate | cytosol | 2.7.4.13, 2.7.4.12 | MAHDIM_11015 | -
rxn00117_c0: ATP:UDP phosphotransferase | ATP + UDP ⇌ ADP + UTP | cytosol | 2.7.4.6 | MAHDIM_11880 | -
rxn00237_c0: ATP:GDP phosphotransferase | ATP + GDP ⇌ ADP + GTP | cytosol | 2.7.4.6 | MAHDIM_11880 | -
rxn00238_c0: ATP:nucleoside-diphosphate phosphotransferase | ATP + NDP ⇌ ADP + NTP | cytosol | 2.7.4.6 | MAHDIM_11880 | -
rxn00409_c0: ATP:CDP phosphotransferase | ATP + CDP ⇌ ADP + CTP | cytosol | 2.7.4.6 | MAHDIM_11880 | -
rxn00515_c0: ATP:IDP phosphotransferase | ATP + IDP ⇌ ADP + ITP | cytosol | 2.7.4.6 | MAHDIM_11880 | -
rxn01127_c0: ATP:dAMP phosphotransferase | H+ + ATP + dAMP ⇌ ADP + dADP | cytosol | 2.7.4.3 | MAHDIM_11015 or MAHDIM_11880 | -
rxn00839_c0: ATP:dADP phosphotransferase | ATP + dADP ⇌ ADP + dATP | cytosol | 2.7.4.6 | MAHDIM_11880 | -
rxn01509_c0: ATP:(d)GMP phosphotransferase | H+ + ATP + dGMP ⇌ ADP + dGDP | cytosol | 2.7.4.8 | MAHDIM_11015 | -
rxn01353_c0: ATP:dGDP phosphotransferase | ATP + dGDP ⇌ ADP + dGTP | cytosol | 2.7.4.6 | MAHDIM_11880 | -
rxn01513_c0: ATP:dTMP phosphotransferase | H+ + ATP + dTMP ⇌ ADP + dTDP | cytosol | 2.7.4.12, 2.7.4.13, 2.7.4.9 | MAHDIM_02620 or MAHDIM_11015 | -
rxn01512_c0: ATP:dTDP phosphotransferase | ATP + dTDP ⇌ ADP + TTP | cytosol | 2.7.4.6 | MAHDIM_11880 | -
rxn01673_c0: ATP:dCDP phosphotransferase | ATP + dCDP ⇌ ADP + dCTP | cytosol | 2.7.4.6 | MAHDIM_11880 | -
rxn01678_c0: ATP:dUDP phosphotransferase | ATP + dUDP ⇌ ADP + dUTP | cytosol | 2.7.4.6 | MAHDIM_11880 | -
rxn02517_c0: ATP:dIDP phosphotransferase | ATP + dIDP ⇌ ADP + dITP | cytosol | 2.7.4.6 | MAHDIM_11880 | -
rxn04044_c0: ATP:deoxynucleoside 5'-phosphotransferase | ATP + Deoxynucleoside ⇌ ADP + Deoxynucleoside 5'-phosphate | cytosol | 2.7.1.74, 2.7.1.113, 2.7.1.145 | MAHDIM_02875 or MAHDIM_06595 or MAHDIM_07100 | -

Genes: MAHDIM_11880, MAHDIM_11015, MAHDIM_02620, MAHDIM_02875, MAHDIM_06595, MAHDIM_07100